One subsystem of L_lactis_NZ9000 (DriesClose/Validation-PaRMMoSaHN), a genome-scale metabolic model of an organism or community that the file does not name: 5 reactions and 18 genes.

reaction | equation | compartment | EC | gene rule | PMID
ATP phosphohydrolase (protein-secreting) | H2O + ATP → Phosphate + H+ + ADP | cytosol | 7.1.2.2, 3.6.3.14 | (KDHFCO_10065 and KDHFCO_10075) or KDHFCO_01420 or KDHFCO_01425 or KDHFCO_01725 or KDHFCO_01730 or KDHFCO_06260 or KDHFCO_06265 or KDHFCO_06510 or KDHFCO_08035 or KDHFCO_08250 or KDHFCO_08415 or KDHFCO_09605 or KDHFCO_09810 or KDHFCO_09815 or KDHFCO_10050 or KDHFCO_10265 | -
Teichoic acid (unsubstituted) export | Prenol-45n teichoic acid + Peptidoglycan polymer (n-1 subunits) ⇌ H+ + Undecaprenylphosphate + glycerol teichoic acid (n=45), linked, unsubstituted | cytosol | 7.5.2.4, 3.6.3.40 | KDHFCO_08415 | -
UDP-N-acetyl-D-glucosamine:undecaprenyl-phosphate N-acetyl-D-glucosamine phosphotransferase | UDP-N-acetylglucosamine + Undecaprenylphosphate ⇌ UMP + Undecaprenyl diphospho N-acetyl-glucosamine | cytosol | 2.7.8.33 | KDHFCO_10255 | -
Teichoic acid (glucose substituted) export | Peptidoglycan polymer (n-1 subunits) + Prenol-45n teichoic acid-glucose substituted ⇌ H+ + Undecaprenylphosphate + glycerol teichoic acid (n=45), linked, glucose substituted | cytosol | 7.5.2.4, 3.6.3.40 | KDHFCO_08415 | -
Teichoic acid (D-alanine substituted) export | Peptidoglycan polymer (n-1 subunits) + Prenol-45n teichoic acid-alanine substituted ⇌ H+ + Undecaprenylphosphate + glycerol teichoic acid (n=45), linked, D-ala substituted | cytosol | 7.5.2.4, 3.6.3.40 | KDHFCO_08415 | -

Genes: KDHFCO_10065, KDHFCO_10075, KDHFCO_01420, KDHFCO_01425, KDHFCO_01725, KDHFCO_01730, KDHFCO_06260, KDHFCO_06265, KDHFCO_06510, KDHFCO_08035, KDHFCO_08250, KDHFCO_08415, KDHFCO_09605, KDHFCO_09810, KDHFCO_09815, KDHFCO_10050, KDHFCO_10265, KDHFCO_10255

Subsystem: poly(ribitol phosphate) wall teichoic acid biosynthesis I (B. subtilis)